G cgb00521 in Corynebacterium glutamicum ATCC 13032
Subsystem of cglutamicum_growth_product_cost (HamedRst/GEM-engine), a genome-scale metabolic model of Corynebacterium glutamicum ATCC 13032. It holds 10 reactions and 14 genes.

- H+ + DTTP + D-Glucose 1-phosphate => DTDPglucose + Diphosphate in the cytosol. Glucose-1-phosphate thymidylyltransferase (EC 2.7.7.24), encoded by lcl_NC_006958_1_prot_WP_011013572_1_327.
- DTDPglucose => H2O + DTDP-4-dehydro-6-deoxy-D-glucose in the cytosol. DTDPglucose 4,6-dehydratase (EC 4.2.1.46), encoded by lcl_NC_006958_1_prot_WP_011013466_1_199 or lcl_NC_006958_1_prot_WP_011013574_1_329.
- ATP + D-Glucose => H+ + ADP + D-Glucose 6-phosphate in the cytosol. Hexokinase (D-glucose:ATP) (EC 2.7.1.1, 2.7.1.2), encoded by lcl_NC_006958_1_prot_WP_011014942_1_2078.
- D-Glucose 6-phosphate => 1D-myo-Inositol 1-phosphate in the cytosol. Myo Inositol 1 phosphate synthase (EC 5.5.1.4), encoded by lcl_NC_006958_1_prot_WP_003855107_1_2865.
- 1D-myo-Inositol 1-phosphate + H2O => Myo-Inositol + Phosphate in the cytosol. Myo-inositol 1-phosphatase (EC 3.1.3.25), encoded by lcl_NC_006958_1_prot_WP_003861968_1_1987 or lcl_NC_006958_1_prot_WP_011014746_1_1808 or lcl_NC_006958_1_prot_WP_011265625_1_777.
- Myo-Inositol + NADP+ <=> 2-Inosose + H+ + NADPH in the cytosol. Ketoinositol reductase, encoded by lcl_NC_006958_1_prot_WP_003855225_1_2925.
- Myo-Inositol + NAD+ => NADH + 2-Inosose + H+ in the cytosol. Inositol 2-dehydrogenase (EC 1.1.1.18), encoded by lcl_NC_006958_1_prot_WP_003855225_1_2925 or lcl_NC_006958_1_prot_WP_011013436_1_163 or lcl_NC_006958_1_prot_WP_011013443_1_170.
- D-Glucose 1-phosphate <=> D-Glucose 6-phosphate in the cytosol. Phosphoglucomutase (EC 5.4.2.5, 5.4.2.8, 5.4.2.2), encoded by lcl_NC_006958_1_prot_WP_011014410_1_1465 or lcl_NC_006958_1_prot_WP_011015199_1_2420.
- H+ + NADPH + DTDP-4-dehydro-6-deoxy-L-mannose => DTDP-L-rhamnose + NADP+ in the cytosol. DTDP-4-dehydrorhamnose reductase (EC 1.1.1.133), encoded by lcl_NC_006958_1_prot_WP_011013573_1_328.
- DTDP-L-rhamnose + NADP+ <=> NADPH + H+ + DTDP-4-dehydro-6-deoxy-L-mannose in the cytosol. TDPDRRr, encoded by lcl_NC_006958_1_prot_WP_011013573_1_328.